Metabolic pathways - Paraperibacillus esterisolvens (part 4 of 4)
KEGG pathway pest01100
Organism: Paraperibacillus esterisolvens (Prokaryotes > Bacteria > Bacilli > Paraperibacillus)
Genes are placed on KEGG's reference pathway by orthology. The organism may not use every step.
Only part of this genome's gene assignments is listed here.

## Further reactions
  Pyruvate <=> Acetyl-CoA. Pyruvate + CoA + NAD+ <=> Acetyl-CoA + CO2 + NADH + H+ (R00209, EC 1.2.1.104). Catalysed by pyruvate dehydrogenase E1 component subunit alpha: pdhA (V1501_01845), pdhA (V1501_06555); pyruvate dehydrogenase E2 component (dihydrolipoyllysine-residue acetyltransferase): V1501_06565.
  Pyruvate <=> D-Alanine. D-Alanine + 2-Oxoglutarate <=> Pyruvate + D-Glutamate (R01148, EC 2.6.1.21). Catalysed by D-alanine transaminase: dat.
  Pyruvate <=> D-Alanine. D-Amino acid + Pyruvate <=> 2-Oxo acid + D-Alanine (R01344, EC 2.6.1.21). Catalysed by D-alanine transaminase: dat.
  Phosphoenolpyruvate <=> Pyruvate. Nucleoside triphosphate + Pyruvate <=> NDP + Phosphoenolpyruvate (R02320, EC 2.7.1.40). Catalysed by pyruvate kinase: pyk.
  Oxaloacetate <=> L-Aspartate. L-Aspartate + H2O + Oxygen <=> Oxaloacetate + Ammonia + Hydrogen peroxide (R00357, EC 1.4.3.16). Catalysed by L-aspartate oxidase: nadB.
  L-Threonine O-3-phosphate <=> D-1-Aminopropan-2-ol O-phosphate. L-Threonine O-3-phosphate <=> D-1-Aminopropan-2-ol O-phosphate + CO2 (R06530, EC 4.1.1.81). Catalysed by threonine-phosphate decarboxylase: cobD (V1501_09870).
  2-Oxoglutarate <=> Succinyl-CoA. 2-Oxoglutarate + CoA + NAD+ <=> Succinyl-CoA + CO2 + NADH + H+ (R08549, EC 1.2.1.105). Catalysed by 2-oxoglutarate dehydrogenase E1 component: sucA; 2-oxoglutarate dehydrogenase E2 component (dihydrolipoamide succinyltransferase): odhB.
  D-Glutamate <=> D-Glutamine. D-Glutamine + H2O <=> D-Glutamate + Ammonia (R01579, EC 3.5.1.2). Catalysed by glutaminase: glsA; phosphoribosylformylglycinamidine synthase subunit PurQ / glutaminase: purQ.
  2-Methylpropanoyl-CoA <=> 2-Methylprop-2-enoyl-CoA. 2-Methylpropanoyl-CoA + Acceptor <=> 2-Methylprop-2-enoyl-CoA + Reduced acceptor (R02661, EC 1.3.8.7). Catalysed by acyl-CoA dehydrogenase: V1501_09405, V1501_09460.
  D-Phenylalanine <=> Phenylpyruvate. D-Phenylalanine + 2-Oxoglutarate <=> Phenylpyruvate + D-Glutamate (R01582, EC 2.6.1.21). Catalysed by D-alanine transaminase: dat.
  4-Hydroxyphenylacetate <=> 3,4-Dihydroxyphenylacetate. 4-Hydroxyphenylacetate + Oxygen + NADH + H+ <=> 3,4-Dihydroxyphenylacetate + NAD+ + H2O (R02698, EC 1.14.14.9). Catalysed by 4-hydroxyphenylacetate 3-monooxygenase: hpaB (V1501_14250).
  Itaconate <=> Itaconyl-CoA. ATP + Itaconate + CoA <=> ADP + Orthophosphate + Itaconyl-CoA (R02404, EC 6.2.1.5). Catalysed by succinyl-CoA synthetase alpha subunit: sucD; succinyl-CoA synthetase beta subunit: sucC.
  Glycerone phosphate <=> Methylglyoxal. Glycerone phosphate <=> Methylglyoxal + Orthophosphate (R01016, EC 4.2.3.3). Catalysed by methylglyoxal synthase: mgsA (V1501_13645).
  GDP <=> GTP. GTP + Pyruvate <=> GDP + Phosphoenolpyruvate (R00430, EC 2.7.1.40). Catalysed by pyruvate kinase: pyk.
  Guanine <=> GMP. GMP + Diphosphate <=> Guanine + 5-Phospho-alpha-D-ribose 1-diphosphate (R01229, EC 2.4.2.8). Catalysed by hypoxanthine phosphoribosyltransferase: hpt (V1501_00380).
  Xanthine <=> Xanthosine 5'-phosphate. Xanthosine 5'-phosphate + Diphosphate <=> Xanthine + 5-Phospho-alpha-D-ribose 1-diphosphate (R02142, EC 2.4.2.8). Catalysed by hypoxanthine phosphoribosyltransferase: hpt.
  Xanthosine <=> Xanthine. Xanthosine + Orthophosphate <=> Xanthine + alpha-D-Ribose 1-phosphate (R02297, EC 2.4.2.1). Catalysed by purine-nucleoside phosphorylase: deoD.
  Deoxyguanosine <=> Guanine. Deoxyguanosine + Orthophosphate <=> Guanine + 2-Deoxy-D-ribose 1-phosphate (R01969, EC 2.4.2.1). Catalysed by purine-nucleoside phosphorylase: deoD.
  Tetrahydrofolate <=> 10-Formyltetrahydrofolate. L-Methionyl-tRNA + 10-Formyltetrahydrofolate <=> Tetrahydrofolate + N-Formylmethionyl-tRNA (R03940, EC 2.1.2.9). Catalysed by methionyl-tRNA formyltransferase: fmt (V1501_07095).
  Tetrahydrofolate <=> 5,10-Methenyltetrahydrofolate. 5'-Phosphoribosylglycinamide + 5,10-Methenyltetrahydrofolate + H2O <=> 5'-Phosphoribosyl-N-formylglycinamide + Tetrahydrofolate (R04326, EC 2.1.2.2). Catalysed by phosphoribosylglycinamide formyltransferase 1: purN.
  Adenosine <=> Adenine. Adenosine + Orthophosphate <=> Adenine + alpha-D-Ribose 1-phosphate (R01561, EC 2.4.2.1). Catalysed by purine-nucleoside phosphorylase: deoD.
  dATP <=> dADP. dATP + Pyruvate <=> dADP + Phosphoenolpyruvate (R01138, EC 2.7.1.40). Catalysed by pyruvate kinase: pyk.
  Deoxyadenosine <=> Adenine. Deoxyadenosine + Orthophosphate <=> Adenine + 2-Deoxy-D-ribose 1-phosphate (R02557, EC 2.4.2.1). Catalysed by purine-nucleoside phosphorylase: deoD.
  dAMP <=> Deoxyadenosine. ATP + Deoxyadenosine <=> ADP + dAMP (R02089, EC 2.7.1.76). Catalysed by deoxyadenosine/deoxycytidine kinase: V1501_00095.
  Methanesulfonic acid <=> Sulfite. Methanesulfonic acid + Reduced FMN + Oxygen <=> FMN + Sulfite + H2O + Formaldehyde (R10206, EC 1.14.14.34, 1.14.14.5). Catalysed by alkanesulfonate monooxygenase: ssuD (V1501_18750).
  Cob(I)yrinate a,c diamide <=> Adenosyl cobyrinate a,c diamide. Cob(I)yrinate a,c diamide + ATP <=> Adenosyl cobyrinate a,c diamide + Triphosphate (R05220, EC 2.5.1.17). Catalysed by cob(I)alamin adenosyltransferase: cobO.
  Hypoxanthine <=> Deoxyinosine. Deoxyinosine + Orthophosphate <=> Hypoxanthine + 2-Deoxy-D-ribose 1-phosphate (R02748, EC 2.4.2.1). Catalysed by purine-nucleoside phosphorylase: deoD.
  IMP <=> Hypoxanthine. IMP + Diphosphate <=> Hypoxanthine + 5-Phospho-alpha-D-ribose 1-diphosphate (R01132, EC 2.4.2.8). Catalysed by hypoxanthine phosphoribosyltransferase: hpt.
  IMP <=> GMP. IMP + Ammonia + NADP+ <=> GMP + NADPH + H+ (R01134, EC 1.7.1.7). Catalysed by GMP reductase: guaC (V1501_18855).
  Dimethylallyl diphosphate <=> tRNA containing 6-isopentenyladenosine. Dimethylallyl diphosphate + tRNA adenine <=> Diphosphate + tRNA containing 6-isopentenyladenosine (R01122, EC 2.5.1.75). Catalysed by tRNA dimethylallyltransferase: miaA (V1501_07870).
  3-Methyl-2-oxobutanoic acid <=> L-Valine. L-Valine + H2O + NAD+ <=> 3-Methyl-2-oxobutanoic acid + Ammonia + NADH + H+ (R01434, EC 1.4.1.9). Catalysed by leucine dehydrogenase: bcd (V1501_14425).
  (S)-3-Methyl-2-oxopentanoic acid <=> L-Isoleucine. L-Isoleucine + NAD+ + H2O <=> (S)-3-Methyl-2-oxopentanoic acid + Ammonia + NADH + H+ (R02196, EC 1.4.1.9). Catalysed by leucine dehydrogenase: bcd.
  D-Fructose <=> D-Fructose 6-phosphate. ATP + D-Fructose <=> ADP + D-Fructose 6-phosphate (R00760, EC 2.7.1.4). Catalysed by fructokinase: V1501_02645.
  D-Fructose 1-phosphate <=> D-Fructose 1,6-bisphosphate. ATP + D-Fructose 1-phosphate <=> ADP + D-Fructose 1,6-bisphosphate (R13203, EC 2.7.1.56). Catalysed by 1-phosphofructokinase: pfkB (V1501_12100).
  D-Fructose <=> D-Fructose 1-phosphate. Protein N(pi)-phospho-L-histidine + D-Fructose <=> Protein histidine + D-Fructose 1-phosphate (R03232, EC 2.7.1.202). Catalysed by fructose PTS system EIIBC or EIIC component: V1501_12095.
  alpha-D-Glucose 6-phosphate <=> alpha-D-Glucose. Protein N(pi)-phospho-L-histidine + D-Glucose <=> Protein histidine + alpha-D-Glucose 6-phosphate (R02738, EC 2.7.1.199). Catalysed by glucose PTS system EIICBA or EIICB component: ptsG (V1501_01965).
  CMP <=> Cytidine. ATP + Cytidine <=> ADP + CMP (R00513, EC 2.7.1.48). Catalysed by uridine kinase: udk (V1501_15275).
  CMP <=> Cytidine. UTP + Cytidine <=> UDP + CMP (R00516). Catalysed by uridine kinase: udk.
  CMP <=> Cytidine. GTP + Cytidine <=> GDP + CMP (R00517, EC 2.7.1.48). Catalysed by uridine kinase: udk.
  CMP <=> Cytidine. dATP + Cytidine <=> dADP + CMP (R01548). Catalysed by uridine kinase: udk.
  CMP <=> Cytidine. dGTP + Cytidine <=> dGDP + CMP (R02091). Catalysed by uridine kinase: udk.
  CMP <=> Cytidine. dCTP + Cytidine <=> dCDP + CMP (R02371). Catalysed by uridine kinase: udk.
  CMP <=> Cytidine. dUTP + Cytidine <=> dUDP + CMP (R02372). Catalysed by uridine kinase: udk.
  CDP <=> CMP. ATP + CMP <=> ADP + CDP (R00512, EC 2.7.4.25). Catalysed by CMP/dCMP kinase: cmk (V1501_13835).
  dUDP <=> dUMP. ATP + dUMP <=> ADP + dUDP (R02098, EC 2.7.4.9). Catalysed by dTMP kinase: tmk.
  L-Lysine <=> (3S)-3,6-Diaminohexanoate (R00461, EC 5.4.3.2). Catalysed by lysine 2,3-aminomutase: ablA (V1501_11430).
  Glutaryl-CoA <=> Glutaconyl-1-CoA. Glutaryl-CoA + Acceptor <=> Glutaconyl-1-CoA + Reduced acceptor (R05579, EC 1.3.99.32). Catalysed by glutaryl-CoA dehydrogenase (non-decarboxylating): V1501_09400.
  D-Lysine <=> 6-Amino-2-oxohexanoate. D-Lysine + 2-Oxo acid <=> 6-Amino-2-oxohexanoate + D-Amino acid (R02851, EC 2.6.1.21). Catalysed by D-alanine transaminase: dat.
  L-Serine <=> 5,10-Methylenetetrahydromethanopterin. L-Serine + 5,6,7,8-Tetrahydromethanopterin <=> 5,10-Methylenetetrahydromethanopterin + Glycine + H2O (R09099, EC 2.1.2.1). Catalysed by glycine hydroxymethyltransferase: glyA.
  Uroporphyrinogen I <=> Coproporphyrinogen I. Uroporphyrinogen I <=> Coproporphyrinogen I + 4 CO2 (R04972, EC 4.1.1.37). Catalysed by uroporphyrinogen decarboxylase: hemE.
  Heme <=> Heme O. Heme + H2O + trans,trans-Farnesyl diphosphate <=> Heme O + Diphosphate (R07411, EC 2.5.1.141). Catalysed by heme o synthase: cyoE (V1501_06680).
  Hydroxyproline <=> L-1-Pyrroline-3-hydroxy-5-carboxylate. Hydroxyproline + NAD+ <=> L-1-Pyrroline-3-hydroxy-5-carboxylate + NADH + H+ (R03291, EC 1.5.1.2). Catalysed by pyrroline-5-carboxylate reductase: proC.
  Hydroxyproline <=> L-1-Pyrroline-3-hydroxy-5-carboxylate. Hydroxyproline + NADP+ <=> L-1-Pyrroline-3-hydroxy-5-carboxylate + NADPH + H+ (R03293, EC 1.5.1.2). Catalysed by pyrroline-5-carboxylate reductase: proC.
  UMP <=> Uracil. UMP + Diphosphate <=> Uracil + 5-Phospho-alpha-D-ribose 1-diphosphate (R00966, EC 2.4.2.9). Catalysed by uracil phosphoribosyltransferase: upp (V1501_20400); pyrimidine operon attenuation protein / uracil phosphoribosyltransferase: pyrR (V1501_07000).
  UMP <=> Uridine. UTP + Uridine <=> UDP + UMP (R00967). Catalysed by uridine kinase: udk.
  UMP <=> Uridine. GTP + Uridine <=> GDP + UMP (R00968, EC 2.7.1.48). Catalysed by uridine kinase: udk.
  UMP <=> Uridine. ITP + Uridine <=> IDP + UMP (R00970). Catalysed by uridine kinase: udk.
  UMP <=> Uridine. dGTP + Uridine <=> dGDP + UMP (R01880). Catalysed by uridine kinase: udk.
  UMP <=> Uridine. dTTP + Uridine <=> dTDP + UMP (R02097). Catalysed by uridine kinase: udk.
  UMP <=> Uridine. dCTP + Uridine <=> dCDP + UMP (R02327). Catalysed by uridine kinase: udk.
  UMP <=> Uridine. dUTP + Uridine <=> dUDP + UMP (R02332). Catalysed by uridine kinase: udk.
  Thiamin diphosphate <=> Thiamin monophosphate. Thiamin diphosphate + H2O <=> Thiamin monophosphate + Orthophosphate (R00615, EC 3.6.1.-). Catalysed by ribosome biogenesis GTPase / thiamine phosphate phosphatase: rsgA.
  Links Menaquinol and Menaquinone. 2 Menaquinol + Oxygen + n H+ <=> 2 Menaquinone + 2 H2O + n H+ (R09492, EC 7.1.1.5). Catalysed by cytochrome aa3-600 menaquinol oxidase subunit III: qoxC (V1501_03515); cytochrome aa3-600 menaquinol oxidase subunit IV: qoxD (V1501_03510).
  UDP-N-acetylmuramoyl-L-alanyl-D-glutamyl-6-carboxy-L-lysyl-D-alanyl-D-alanine <=> Undecaprenyl-diphospho-N-acetylmuramoyl-L-alanyl-D-glutamyl-meso-2,6-diaminopimeloyl-D-alanyl-D-alanine. UDP-N-acetylmuramoyl-L-alanyl-D-glutamyl-6-carboxy-L-lysyl-D-alanyl-D-alanine + di-trans,poly-cis-Undecaprenyl phosphate <=> UMP + Undecaprenyl-diphospho-N-acetylmuramoyl-L-alanyl-D-glutamyl-meso-2,6-diaminopimeloyl-D-alanyl-D-alanine (R05630, EC 2.7.8.13). Catalysed by phospho-N-acetylmuramoyl-pentapeptide-transferase: mraY (V1501_02330), mraY (V1501_06880).
  Sucrose <=> D-Glucose + D-Fructose. Sucrose + H2O <=> D-Fructose + D-Glucose (R00801, EC 3.2.1.20). Catalysed by alpha-glucosidase: V1501_05280.
  L-Formylkynurenine <=> Formylanthranilate. L-Formylkynurenine + H2O <=> Formylanthranilate + L-Alanine (R03936, EC 3.7.1.3). Catalysed by kynureninase: kynU.
  Formylanthranilate <=> Anthranilate. Formylanthranilate + H2O <=> Formate + Anthranilate (R00988, EC 3.5.1.9). Catalysed by arylformamidase: kynB.
  Anthranilate <=> L-Kynurenine. L-Kynurenine + H2O <=> Anthranilate + L-Alanine (R00987, EC 3.7.1.3). Catalysed by kynureninase: kynU.
  3-Hydroxyanthranilate <=> Cinnavalininate. 2 3-Hydroxyanthranilate + 4 Oxygen <=> Cinnavalininate + 2 Superoxide + 2 Hydrogen peroxide + 2 H+ (R02670, EC 1.11.1.6). Catalysed by catalase: V1501_21300.
  Nicotinate D-ribonucleoside <=> Nicotinate. Nicotinate D-ribonucleoside + Orthophosphate <=> Nicotinate + alpha-D-Ribose 1-phosphate + H+ (R02295, EC 2.4.2.1). Catalysed by purine-nucleoside phosphorylase: deoD.
  dGDP <=> dGTP. dGTP + Pyruvate <=> dGDP + Phosphoenolpyruvate (R01858, EC 2.7.1.40). Catalysed by pyruvate kinase: pyk.
  dGDP <=> dGMP. ATP + dGMP <=> ADP + dGDP (R02090, EC 2.7.4.8). Catalysed by guanylate kinase: gmk.
  dCDP <=> dCMP. ATP + dCMP <=> ADP + dCDP (R01665, EC 2.7.4.25). Catalysed by CMP/dCMP kinase: cmk.
  4-Methyl-2-oxopentanoate <=> L-Leucine. L-Leucine + H2O + NAD+ <=> 4-Methyl-2-oxopentanoate + Ammonia + NADH + H+ (R01088, EC 1.4.1.9). Catalysed by leucine dehydrogenase: bcd.
  L-Alanine <=> Pyruvate. L-Alanine + NAD+ + H2O <=> Pyruvate + Ammonia + NADH + H+ (R00396, EC 1.4.1.1). Catalysed by alanine dehydrogenase: ald (V1501_04445).
  L-Alanine <=> D-Alanine (R00401, EC 5.1.1.1). Catalysed by alanine racemase: alr (V1501_01345).
  Formate <=> CO2. Formate + NAD+ <=> H+ + CO2 + NADH (R00519, EC 1.17.1.9). Catalysed by formate dehydrogenase major subunit: fdhF (V1501_08275), fdhF (V1501_12200).
  L-Citrulline <=> L-Arginine. L-Arginine + H2O <=> L-Citrulline + Ammonia (R00552, EC 3.5.3.6). Catalysed by arginine deiminase: arcA (V1501_12520).
  D-Arginine <=> 5-Guanidino-2-oxopentanoate. D-Arginine + 2-Oxo acid <=> 5-Guanidino-2-oxopentanoate + D-Amino acid (R02924, EC 2.6.1.21). Catalysed by D-alanine transaminase: dat.
  Indole <=> L-Tryptophan. L-Serine + Indole <=> L-Tryptophan + H2O (R00674, EC 4.2.1.20). Catalysed by tryptophan synthase alpha chain: trpA.
  Pyridoxamine phosphate <=> Pyridoxamine. ATP + Pyridoxamine <=> ADP + Pyridoxamine phosphate (R02493, EC 2.7.1.35). Catalysed by pyridoxine kinase: pdxK.
  D-Gluconic acid <=> 6-Phospho-D-gluconate. ATP + D-Gluconic acid <=> ADP + 6-Phospho-D-gluconate (R01737, EC 2.7.1.12). Catalysed by gluconokinase: gntK (V1501_20985).
  O-Phospho-L-serine <=> L-Cysteine. O-Phospho-L-serine + Hydrogen sulfide <=> L-Cysteine + Orthophosphate (R07274, EC 2.5.1.47). Catalysed by cysteine synthase: cysK.
  3-Oxopimeloyl-CoA <=> Glutaryl-CoA. 3-Oxopimeloyl-CoA + CoA <=> Glutaryl-CoA + Acetyl-CoA (R05586, EC 2.3.1.16). Catalysed by acetyl-CoA acyltransferase: V1501_12500.
  (S)-Allantoin <=> (R)(-)-Allantoin (R03925, EC 5.1.99.3). Catalysed by allantoin racemase: V1501_11690.
  Starch <=> Dextrin. Starch <=> Dextrin + Maltose (R02112, EC 3.2.1.1). Catalysed by alpha-amylase: V1501_04635.
  Maltodextrin <=> Maltose. Maltodextrin + H2O <=> Maltose (R11262, EC 3.2.1.1). Catalysed by alpha-amylase: V1501_04635.
  Maltose <=> D-Glucose. Maltose + H2O <=> 2 D-Glucose (R00028, EC 3.2.1.20). Catalysed by alpha-glucosidase: V1501_05280.
  Formaldehyde <=> Formate. Formaldehyde + NAD+ + H2O <=> Formate + NADH + H+ (R00604, EC 1.2.1.46). Catalysed by glutathione-independent formaldehyde dehydrogenase: fdhA (V1501_09100).
  S-(Hydroxymethyl)glutathione <=> S-Formylglutathione. S-(Hydroxymethyl)glutathione + NAD+ <=> S-Formylglutathione + NADH + H+ (R06983, EC 1.1.1.284). Catalysed by S-(hydroxymethyl)glutathione dehydrogenase / alcohol dehydrogenase: V1501_21180.
  D-Tagatose 6-phosphate <=> D-Tagatose 1,6-bisphosphate. D-Tagatose 6-phosphate + ATP <=> D-Tagatose 1,6-bisphosphate + ADP (R03236, EC 2.7.1.11). Catalysed by 6-phosphofructokinase 1: pfkA.
  D-Tagatose 6-phosphate <=> D-Tagatose 1,6-bisphosphate. CTP + D-Tagatose 6-phosphate <=> CDP + D-Tagatose 1,6-bisphosphate (R03237, EC 2.7.1.11). Catalysed by 6-phosphofructokinase 1: pfkA.
  D-Tagatose 6-phosphate <=> D-Tagatose 1,6-bisphosphate. UTP + D-Tagatose 6-phosphate <=> UDP + D-Tagatose 1,6-bisphosphate (R03238, EC 2.7.1.11). Catalysed by 6-phosphofructokinase 1: pfkA.
  D-Tagatose 6-phosphate <=> D-Tagatose 1,6-bisphosphate. ITP + D-Tagatose 6-phosphate <=> IDP + D-Tagatose 1,6-bisphosphate (R03239, EC 2.7.1.11). Catalysed by 6-phosphofructokinase 1: pfkA.
  Glycerone <=> Glycerone phosphate. Phosphoenolpyruvate + Glycerone <=> Pyruvate + Glycerone phosphate (R01012, EC 2.7.1.121). Catalysed by phosphoenolpyruvate---glycerone phosphotransferase subunit DhaK: dhaK (V1501_09080); phosphoenolpyruvate---glycerone phosphotransferase subunit DhaL: dhaL (V1501_09085); phosphoenolpyruvate---glycerone phosphotransferase subunit DhaM: dhaM (V1501_09090).
  5-Hydroxy-N-formylkynurenine <=> 5-Hydroxykynurenine. 5-Hydroxy-N-formylkynurenine + H2O <=> 5-Hydroxykynurenine + Formate (R04911, EC 3.5.1.9). Catalysed by arylformamidase: kynB.
  3,4-Dihydroxymandelaldehyde <=> 3,4-Dihydroxyphenylethyleneglycol. 3,4-Dihydroxyphenylethyleneglycol + NAD+ <=> 3,4-Dihydroxymandelaldehyde + NADH + H+ (R04880, EC 1.1.1.1). Catalysed by S-(hydroxymethyl)glutathione dehydrogenase / alcohol dehydrogenase: V1501_21180.
  sn-Glycerol 3-phosphate <=> Glycerol. ATP + Glycerol <=> ADP + sn-Glycerol 3-phosphate (R00847, EC 2.7.1.30). Catalysed by glycerol kinase: glpK (V1501_11955), glpK (V1501_18200).
  Diglucosyldiacylglycerol <=> Glycerophosphoglycoglycerolipid. Phosphatidylglycerol + Diglucosyldiacylglycerol <=> 1,2-Diacyl-sn-glycerol + Glycerophosphoglycoglycerolipid (R05081, EC 2.7.8.20). Catalysed by lipoteichoic acid synthase: V1501_04815.
  alpha-Kojibiosyldiacylglycerol <=> Glycerophosphoglycoglycerolipid. Phosphatidylglycerol + alpha-Kojibiosyldiacylglycerol <=> 1,2-Diacyl-sn-glycerol + Glycerophosphoglycoglycerolipid (R10849, EC 2.7.8.20). Catalysed by lipoteichoic acid synthase: V1501_04815.
  N-Acetyl-D-glucosamine 6-phosphate <=> D-Glucosamine 6-phosphate. N-Acetyl-D-glucosamine 6-phosphate + H2O <=> D-Glucosamine 6-phosphate + Acetate (R02059, EC 3.5.1.25). Catalysed by N-acetylglucosamine-6-phosphate deacetylase: nagA (V1501_18465).
  N-Acetyl-D-glucosamine 6-phosphate <=> N-Acetylmuramic acid 6-phosphate. (R)-Lactate + N-Acetyl-D-glucosamine 6-phosphate <=> N-Acetylmuramic acid 6-phosphate + H2O (R08555, EC 4.2.1.126). Catalysed by N-acetylmuramic acid 6-phosphate etherase: murQ (V1501_07290).
  3-(Methylthio)propanoate <=> 1,2-Dihydroxy-5-(methylthio)pent-1-en-3-one. 1,2-Dihydroxy-5-(methylthio)pent-1-en-3-one + Oxygen <=> 3-(Methylthio)propanoate + Formate + CO (R07363, EC 1.13.11.53). Catalysed by 1,2-dihydroxy-3-keto-5-methylthiopentene dioxygenase: V1501_06215.
  CDP-diacylglycerol <=> Phosphatidylglycerophosphate. CDP-diacylglycerol + sn-Glycerol 3-phosphate <=> CMP + Phosphatidylglycerophosphate (R01801, EC 2.7.8.5). Catalysed by CDP-diacylglycerol---glycerol-3-phosphate 3-phosphatidyltransferase: pgsA (V1501_07745).
  D-Ornithine <=> 5-Amino-2-oxopentanoic acid. D-Ornithine + 2-Oxo acid <=> 5-Amino-2-oxopentanoic acid + D-Amino acid (R02459, EC 2.6.1.21). Catalysed by D-alanine transaminase: dat.
  L-Asparagine <=> L-Aspartate. ATP + L-Aspartate + L-Glutamine + H2O <=> AMP + Diphosphate + L-Asparagine + L-Glutamate (R00578, EC 6.3.5.4). Catalysed by asparagine synthase (glutamine-hydrolysing): V1501_19380.
  ITP <=> IDP. ATP + IDP <=> ADP + ITP (R00722, EC 2.7.4.6). Catalysed by nucleoside-diphosphate kinase: ndk.
  Ethanol <=> Acetaldehyde. Ethanol + NAD+ <=> Acetaldehyde + NADH + H+ (R00754, EC 1.1.1.1). Catalysed by S-(hydroxymethyl)glutathione dehydrogenase / alcohol dehydrogenase: V1501_21180.
  ADP-ribose <=> D-Ribose 5-phosphate. ADP-ribose + H2O <=> AMP + D-Ribose 5-phosphate (R01054, EC 3.6.1.13, 3.6.1.-). Catalysed by ADP-ribose diphosphatase: V1501_14145.
  Butanoylphosphate <=> Butanoyl-CoA. Butanoyl-CoA + Orthophosphate <=> CoA + Butanoylphosphate (R01174, EC 2.3.1.19). Catalysed by phosphate butyryltransferase: yqiS (V1501_14430).
  Acyl-[acyl-carrier protein] <=> trans-2,3-Dehydroacyl-[acyl-carrier protein]. Acyl-[acyl-carrier protein] + NADP+ <=> trans-2,3-Dehydroacyl-[acyl-carrier protein] + NADPH + H+ (R01404, EC 1.3.1.10, 1.3.1.104). Catalysed by enoyl-[acyl-carrier protein] reductase I: fabI; enoyl-[acyl-carrier protein] reductase III: fabL.
  Cob(I)alamin <=> Cobamide coenzyme. ATP + Cob(I)alamin <=> Triphosphate + Cobamide coenzyme (R01492, EC 2.5.1.17). Catalysed by cob(I)alamin adenosyltransferase: cobO.
  Deoxycytidine <=> dCMP. ATP + Deoxycytidine <=> ADP + dCMP (R01666, EC 2.7.1.74). Catalysed by deoxyadenosine/deoxycytidine kinase: V1501_00095.
  Butanoylphosphate <=> Butanoic acid. ATP + Butanoic acid <=> ADP + Butanoylphosphate (R01688, EC 2.7.2.7). Catalysed by butyrate kinase: buk (V1501_14420).
  O-Acetyl-L-homoserine <=> L-Homoserine. Acetyl-CoA + L-Homoserine <=> CoA + O-Acetyl-L-homoserine (R01776, EC 2.3.1.31). Catalysed by homoserine O-succinyltransferase/O-acetyltransferase: metA.
  Nicotinamide-beta-riboside <=> Nicotinamide. Nicotinamide-beta-riboside + Orthophosphate <=> Nicotinamide + alpha-D-Ribose 1-phosphate (R02294, EC 2.4.2.1). Catalysed by purine-nucleoside phosphorylase: deoD.
  Nicotinamide D-ribonucleotide <=> NAD+. ATP + Nicotinamide D-ribonucleotide <=> Diphosphate + NAD+ (R00137, EC 2.7.7.18). Catalysed by nicotinate-nucleotide adenylyltransferase: V1501_15155.
  Deoxyuridine <=> Uracil. Deoxyuridine + Orthophosphate <=> Uracil + 2-Deoxy-D-ribose 1-phosphate (R02484, EC 2.4.2.1). Catalysed by purine-nucleoside phosphorylase: deoD.
  2-Deoxy-D-ribose 5-phosphate <=> D-Glyceraldehyde 3-phosphate. 2-Deoxy-D-ribose 5-phosphate <=> D-Glyceraldehyde 3-phosphate + Acetaldehyde (R01066, EC 4.1.2.4). Catalysed by deoxyribose-phosphate aldolase: deoC (V1501_15040), deoC (V1501_18055).
  UDP-N-acetylmuramoyl-L-alanine <=> UDP-N-acetylmuramoyl-L-alanyl-D-glutamate. ATP + UDP-N-acetylmuramoyl-L-alanine + D-Glutamate <=> ADP + Orthophosphate + UDP-N-acetylmuramoyl-L-alanyl-D-glutamate (R02783, EC 6.3.2.9). Catalysed by UDP-N-acetylmuramoylalanine--D-glutamate ligase: murD (V1501_06885).
  UDPMurNAc(oyl-L-Ala-D-gamma-Glu-L-Lys-D-Ala-D-Ala) <=> MurAc(oyl-L-Ala-D-gamma-Glu-L-Lys-D-Ala-D-Ala)-diphospho-undecaprenol. UDPMurNAc(oyl-L-Ala-D-gamma-Glu-L-Lys-D-Ala-D-Ala) + di-trans,poly-cis-Undecaprenyl phosphate <=> UMP + MurAc(oyl-L-Ala-D-gamma-Glu-L-Lys-D-Ala-D-Ala)-diphospho-undecaprenol (R05629, EC 2.7.8.13). Catalysed by phospho-N-acetylmuramoyl-pentapeptide-transferase: mraY.
  Pantetheine <=> Pantetheine 4'-phosphate. ATP + Pantetheine <=> ADP + Pantetheine 4'-phosphate (R02971, EC 2.7.1.33). Catalysed by type II pantothenate kinase: coaW.
  3-Hydroxyphenylacetate <=> 3,4-Dihydroxyphenylacetate. 3-Hydroxyphenylacetate + Oxygen + NADH + H+ <=> 3,4-Dihydroxyphenylacetate + NAD+ + H2O (R03299, EC 1.14.14.9). Catalysed by 4-hydroxyphenylacetate 3-monooxygenase: hpaB.
  D-Allose 6-phosphate <=> D-Allulose 6-phosphate (R09030, EC 5.3.1.6). Catalysed by ribose 5-phosphate isomerase B: rpiB.
  Hydrogen selenide <=> Selenophosphoric acid. ATP + Hydrogen selenide + H2O <=> AMP + Selenophosphoric acid + Orthophosphate (R03595, EC 2.7.9.3). Catalysed by selenide, water dikinase: selD (V1501_10335).
  Selenophosphoric acid <=> L-Selenocysteinyl-tRNA(Sec). L-Seryl-tRNA(Sec) + Selenophosphoric acid <=> L-Selenocysteinyl-tRNA(Sec) + Orthophosphate (R08219, EC 2.9.1.1). Catalysed by L-seryl-tRNA(Ser) seleniumtransferase: selA (V1501_10350).
  Glutaminyl-tRNA <=> L-Glutamine. ATP + L-Glutamine + tRNA(Gln) <=> AMP + Diphosphate + Glutaminyl-tRNA (R03652, EC 6.1.1.18). Catalysed by glutaminyl-tRNA synthetase: V1501_08720.
  Glutaminyl-tRNA <=> L-Glutamyl-tRNA(Gln). Glutaminyl-tRNA + L-Glutamate + Orthophosphate + ADP <=> L-Glutamyl-tRNA(Gln) + L-Glutamine + ATP + H2O (R03905, EC 6.3.5.7). Catalysed by aspartyl-tRNA(Asn)/glutamyl-tRNA(Gln) amidotransferase subunit A: V1501_11655; aspartyl-tRNA(Asn)/glutamyl-tRNA(Gln) amidotransferase subunit B: gatB (V1501_02315); aspartyl-tRNA(Asn)/glutamyl-tRNA(Gln) amidotransferase subunit C: gatC (V1501_02305).
  L-Glutamyl-tRNA(Gln) <=> L-Glutamate. ATP + L-Glutamate + tRNA(Gln) <=> AMP + Diphosphate + L-Glutamyl-tRNA(Gln) (R03651, EC 6.1.1.24). Catalysed by nondiscriminating glutamyl-tRNA synthetase: gltX.
  2-Methylbut-2-enoyl-CoA <=> (S)-2-Methylbutanoyl-CoA. (S)-2-Methylbutanoyl-CoA + Acceptor <=> 2-Methylbut-2-enoyl-CoA + Reduced acceptor (R03172, EC 1.3.8.7). Catalysed by acyl-CoA dehydrogenase: V1501_09405, V1501_09460.
  Selenohomocysteine <=> L-Selenomethionine. Selenohomocysteine + 5-Methyltetrahydropteroyltri-L-glutamate <=> L-Selenomethionine + Tetrahydropteroyltri-L-glutamate (R09365, EC 2.1.1.13). Catalysed by 5-methyltetrahydrofolate--homocysteine methyltransferase: metH.
  trans-3-Chloroallyl aldehyde <=> trans-3-Chloro-2-propene-1-ol. trans-3-Chloro-2-propene-1-ol + NAD+ <=> trans-3-Chloroallyl aldehyde + NADH + H+ (R05233, EC 1.1.1.1). Catalysed by S-(hydroxymethyl)glutathione dehydrogenase / alcohol dehydrogenase: V1501_21180.
  cis-3-Chloroallyl aldehyde <=> cis-3-Chloro-2-propene-1-ol. cis-3-Chloro-2-propene-1-ol + NAD+ <=> cis-3-Chloroallyl aldehyde + NADH + H+ (R05234, EC 1.1.1.1). Catalysed by S-(hydroxymethyl)glutathione dehydrogenase / alcohol dehydrogenase: V1501_21180.
  2-Furoyl-CoA <=> S-(5-Hydroxy-2-furoyl)-CoA. 2-Furoyl-CoA + Acceptor + H2O <=> S-(5-Hydroxy-2-furoyl)-CoA + Reduced acceptor (R02987, EC 1.3.99.8). Catalysed by 2-furoyl-CoA dehydrogenase large subunit: V1501_08605.
  Acyl-[acyl-carrier protein] <=> Acyl phosphate. Acyl-[acyl-carrier protein] + Orthophosphate <=> Acyl phosphate + Acyl-carrier protein (R12240, EC 2.3.1.274). Catalysed by phosphate acyltransferase: plsX (V1501_07180).
  Acyl-[acyl-carrier protein] + Malonyl-[acyl-carrier protein] <=> 3-Oxoacyl-[acyl-carrier protein] + CO2 + Acyl-carrier protein (R02768, EC 2.3.1.179). Catalysed by 3-oxoacyl-[acyl-carrier-protein] synthase II: fabF.

## Other genes on the map
  atpB (V1501_20355): F-type H+-transporting ATPase subunit a [K02108]
  atpF (V1501_20345): F-type H+-transporting ATPase subunit b [K02109]
  atpE (V1501_20350): F-type H+-transporting ATPase subunit c [K02110]
  atpA (V1501_20335): F-type H+/Na+-transporting ATPase subunit alpha [K02111; EC 7.1.2.2, 7.2.2.1]
  atpG (V1501_20330): F-type H+-transporting ATPase subunit gamma [K02115]
  ctaD (V1501_06690): cytochrome c oxidase subunit I [K02274; EC 7.1.1.9]
  coxB (V1501_06685): cytochrome c oxidase subunit II [K02275; EC 7.1.1.9]
  ctaF (V1501_06700): cytochrome c oxidase subunit IV [K02277; EC 7.1.1.9]
  qcrB (V1501_13685): quinol---cytochrome c reductase cytochrome b subunit, bacillus type [K03887; EC 7.1.1.8]

## Modules complete in this genome
  Valine/isoleucine biosynthesis, pyruvate => valine / 2-oxobutanoate => isoleucine (M00019)
  Cysteine biosynthesis, serine => cysteine (M00021)
  Shikimate pathway, phosphoenolpyruvate + erythrose-4P => chorismate (M00022)
  Tryptophan biosynthesis, chorismate => tryptophan (M00023)
  Histidine biosynthesis, PRPP => histidine (M00026)
  Ornithine biosynthesis, glutamate => ornithine (M00028)
  De novo purine biosynthesis, PRPP + glutamine => IMP (M00048)
  Adenine ribonucleotide biosynthesis, IMP => ADP,ATP (M00049)
  Pyrimidine ribonucleotide biosynthesis, UMP => UDP/UTP,CDP/CTP (M00052)
  Methionine salvage pathway (M00034)
  beta-Oxidation, acyl-CoA synthesis (M00086)
  Formaldehyde assimilation, ribulose monophosphate pathway (M00345)
  Histidine degradation, histidine => N-formiminoglutamate => glutamate (M00045)
  Citrate cycle, first carbon oxidation, oxaloacetate => 2-oxoglutarate (M00010)
  Citrate cycle, second carbon oxidation, 2-oxoglutarate => oxaloacetate (M00011)
  Glycolysis, core module involving three-carbon compounds (M00002)
  Gluconeogenesis, oxaloacetate => fructose-6P (M00003)
  Glycolysis (Embden-Meyerhof pathway), glucose => pyruvate (M00001)
  NAD biosynthesis, aspartate => quinolinate => NAD (M00115)
  Menaquinone biosynthesis, chorismate (+ polyprenyl-PP) => menaquinol (M00116)
  Pantothenate biosynthesis, valine/L-aspartate => pantothenate (M00119)
  Lysine biosynthesis, acetyl-DAP pathway, aspartate => lysine (M00525)
  Pentose phosphate pathway, non-oxidative phase, fructose-6P => ribose-5P (M00007)
  Coenzyme A biosynthesis, pantothenate => CoA (M00120)
  Cobalamin biosynthesis, cobyrinate a,c-diamide => cobalamin (M00122)
  C5 isoprenoid biosynthesis, non-mevalonate pathway (M00096)
  Assimilatory sulfate reduction, sulfate => H2S (M00176)
  Cytochrome bc1 complex respiratory unit (M00151)
  Cytochrome c oxidase, prokaryotes (M00155)
  UDP-Glc biosynthesis, Glc => UDP-Glc (M00549)
  Cytochrome aa3-600 menaquinol oxidase (M00416)
  Isoleucine biosynthesis, threonine => 2-oxobutanoate => isoleucine (M00570)
  F-type ATPase, prokaryotes and chloroplasts (M00157)
  Phosphate acetyltransferase-acetate kinase pathway, acetyl-CoA => acetate (M00579)
  Pentose phosphate pathway, archaea, fructose-6P => ribose-5P (M00580)
  Leucine biosynthesis, 2-oxoisovalerate => 2-oxoisocaproate (M00432)
  Fatty acid biosynthesis, elongation (M00083)
  beta-Oxidation (M00087)
  Glycogen biosynthesis, glucose-1P => glycogen/starch (M00854)
  Lipoic acid biosynthesis, animals and bacteria, octanoyl-ACP => dihydrolipoyl-H => dihydrolipoyl-E2 (M00883)
  Pyrimidine deoxyribonucleotide biosynthesis, UDP => dTTP (M00938)
  Proline metabolism (M00972)
  UDP-GlcNAc biosynthesis, prokaryotes, Fru-6P => UDP-GlcNAc (M00909)
  Pyridoxal phosphate biosynthesis, R5P + glyceraldehyde-3P + glutamine => pyridoxal-P (M00916)
  Thiamine salvage pathway, HMP/HET => TMP (M00899)
  UDP-MurNAc biosynthesis, Fru-6P => UDP-MurNAc (M00995)
  PreQ1 biosynthesis, GTP => 7-Aminomethyl-7-deazaguanine (M00988)
  UDP-ManNAcA biosynthesis, UDP-GlcNAc => UDP-ManNAcA (M01014)
